One subsystem of EMBL GEMs Blautia hansenii DSM 20583, a genome-scale metabolic model of Blautia hansenii DSM 20583: 3 reactions and 3 genes.
The model file names no subsystems; reactions are grouped by the subsystem or pathway that their identifiers have in BiGG, VMH, KEGG or MetaCyc, so a group may be only a fragment of its pathway.

reaction | equation | compartment | EC | gene rule | PMID
Adenylate kinase (Inorganic triphosphate) | AMP + Inorganic triphosphate ⇌ ADP + Diphosphate | cytosol | 2.7.4.3 | CGC63_RS12690 [WP_040351241_1] | -
CTP synthase  NH3 | ATP + Ammonium + UTP → ADP + CTP + 2 H+ + Phosphate | cytosol | 6.3.4.2 | CGC63_RS13875 [WP_004220460_1] | -
5-Methylcytosine aminohydrolase | H+ + H2O + 5-Methylcytosine ⇌ Ammonium + Thymine | cytosol | 3.5.4.1 | tadA [WP_003022342_1] | -

Subsystem: Nucleotide Metabolism